EMBL GEMs Tamlana nanhaiensis FHC16: Pentose phosphate pathway
Organism: Tamlana nanhaiensis FHC16
12 reactions and 14 genes.
The model file names no subsystems; reactions are grouped by the subsystem or pathway that their identifiers have in BiGG, VMH, KEGG or MetaCyc, so a group may be only a fragment of its pathway.

reaction | equation | compartment | EC | gene rule | PMID
2-dehydro-3-deoxy-phosphogluconate aldolase | 2-Dehydro-3-deoxy-D-gluconate 6-phosphate => Glyceraldehyde 3-phosphate + Pyruvate | cytosol | 4.1.2.55 | WP_044625155.1 or WP_044627708.1 | -
Transaldolase | Glyceraldehyde 3-phosphate + Sedoheptulose 7-phosphate <=> D-Erythrose 4-phosphate + D-Fructose 6-phosphate | cytosol | 2.2.1.2 | WP_044627253.1 | -
Sedoheptulose 1,7-bisphosphate D-glyceraldehyde-3-phosphate-lyase | Sedoheptulose 1,7-bisphosphate <=> Dihydroxyacetone phosphate + D-Erythrose 4-phosphate | cytosol | 4.1.2.13 | WP_044625839.1 | -
Transketolase | D-Erythrose 4-phosphate + D-Xylulose 5-phosphate <=> D-Fructose 6-phosphate + Glyceraldehyde 3-phosphate | cytosol | 2.2.1.1 | WP_044627252.1 or (WP_044624719.1 and WP_044624720.1) | -
Transketolase | Alpha-D-Ribose 5-phosphate + D-Xylulose 5-phosphate <=> Glyceraldehyde 3-phosphate + Sedoheptulose 7-phosphate | cytosol | 2.2.1.1 | WP_044627252.1 or (WP_044624719.1 and WP_044624720.1) | -
Phosphofructokinase (s7p) | ATP + Sedoheptulose 7-phosphate => ADP + H+ + Sedoheptulose 1,7-bisphosphate | cytosol | 2.7.1.11 | WP_044625983.1 | -
Beta-D-Glucose-6-phosphate NADP+ 1-oxoreductase | NADP+ + Beta D glucose 6 phosphate => 6-phospho-D-glucono-1,5-lactone + H+ + NADPH | cytosol | 1.1.1.49 | WP_044627474.1 | -
Glucose 6-phosphate dehydrogenase | D-Glucose 6-phosphate + NADP+ <=> 6-phospho-D-glucono-1,5-lactone + H+ + NADPH | cytosol | 1.1.1.49 | WP_044627474.1 | -
6-phosphogluconolactonase | 6-phospho-D-glucono-1,5-lactone + H2O => 6-Phospho-D-gluconate + H+ | cytosol | 3.1.1.31 | WP_044625280.1 or WP_044627475.1 | -
Phosphogluconate dehydrogenase | 6-Phospho-D-gluconate + NADP+ => CO2 + NADPH + D-Ribulose 5-phosphate | cytosol | 1.1.1.44 | WP_044627473.1 | -
Ribulose 5-phosphate 3-epimerase | D-Ribulose 5-phosphate <=> D-Xylulose 5-phosphate | cytosol | 5.1.3.1 | WP_044627577.1 | -
Ribose-5-phosphate isomerase | Alpha-D-Ribose 5-phosphate <=> D-Ribulose 5-phosphate | cytosol | 5.3.1.6 | WP_044625543.1 | -